marinum_gcf (tomstoten/bionetwork_project): Histidine metabolism
Organism: an organism or community that the file does not name
4 reactions.
The model file names no subsystems; reactions are grouped by the subsystem or pathway that their identifiers have in BiGG, VMH, KEGG or MetaCyc, so a group may be only a fragment of its pathway.

1. 1-(5-phospho-D-ribosyl)-AMP 1,6-hydrolase, EC 3.5.4.19
   H2O + Phosphoribosyl-AMP <=> phosphoribosylformiminoaicar-phosphate  (cytosol)

2. N-(5'-Phospho-D-Ribosylformimino)-5-Amino-1- (5''-Phospho-D-Ribosyl)-4-Imidazolecarboxamide Ketol-Isomerase, EC 5.3.1.16
   phosphoribosylformiminoaicar-phosphate <=> phosphoribulosylformimino-AICAR-phosphate  (cytosol)

3. Imidazole-glycerol-3-phosphate synthase, EC 2.4.2.-, 4.1.3.-, 4.3.2.10
   phosphoribulosylformimino-AICAR-phosphate + L-Glutamine => L-Glutamate + AICAR + H+ + D-erythro-imidazol-glycerol-phosphate  (cytosol)

4. D-erythro-1-(Imidazol-4-yl)glycerol 3-phosphate hydro-lyase, EC 4.2.1.19
   D-erythro-imidazol-glycerol-phosphate => imidazole acetol-phosphate + H2O  (cytosol)